D-Glutamine and D-glutamate metabolism in Thermococcus barophilus (strain DSM 11836 / MP)
Subsystem of Path2Models BMID000000140688, a genome-scale metabolic model of Thermococcus barophilus (strain DSM 11836 / MP). It holds 3 reactions and 11 genes.
The model assigns no subsystems; reactions are grouped by the KEGG pathway of their KEGG reaction, so a group may be only a fragment of its pathway. Arrows are two-way because the pipeline did not curate directions.

1. L-Glutamine amidohydrolase, EC 1.4.1.13, 1.4.7.1, 3.5.1.2, 3.5.1.38, 4.3.3.6, 6.3.5.4, 6.3.5.5
   H2O + L-glutamine zwitterion <-> NH4(+) + L-glutamate  (intracellular)
   Genes: glnA [TERMP_01679] or MetaCyc_GH3I_65_MONOMER or MetaCyc_GH3I_555_MONOMER or MetaCyc_GH3I_1092_MONOMER or MetaCyc_GH3I_1556_MONOMER
   KEGG R00256

2. L-glutamate:NAD+ oxidoreductase (deaminating), EC 1.4.1.2, 1.4.1.3, 1.4.1.4
   H2O + NAD(+) + L-glutamate <-> H(+) + NADH(2-) + NH4(+) + 2-oxoglutarate  (intracellular)
   Genes: gdhA [TERMP_02166] or gltA [TERMP_00065] or TERMP_RS02140 [TERMP_00428] or TERMP_RS02685 [TERMP_00541] or TERMP_RS06370 [TERMP_01282] or gltA [TERMP_01523]
   KEGG R00243

3. L-Glutamate:NADP+ oxidoreductase (deaminating), EC 1.4.1.13, 1.4.1.2, 1.4.1.3, 1.4.1.4
   H2O + NADP(+) + L-glutamate <-> H(+) + NH4(+) + 2-oxoglutarate + NADPH  (intracellular)
   Genes: gdhA [TERMP_02166] or gltA [TERMP_00065] or TERMP_RS02140 [TERMP_00428] or TERMP_RS02685 [TERMP_00541] or TERMP_RS06370 [TERMP_01282] or gltA [TERMP_01523] or MetaCyc_GH3I_65_MONOMER or MetaCyc_GH3I_555_MONOMER or MetaCyc_GH3I_1556_MONOMER or MetaCyc_GH3I_2212_MONOMER
   KEGG R00248

Genes: gdhA, gltA, TERMP_RS02140, TERMP_RS02685, TERMP_RS06370, MetaCyc_GH3I_65_MONOMER, MetaCyc_GH3I_555_MONOMER, MetaCyc_GH3I_1556_MONOMER, MetaCyc_GH3I_2212_MONOMER, glnA, MetaCyc_GH3I_1092_MONOMER